A KEGG organism pathway
Organism: Salmonella enterica subsp. enterica serovar Choleraesuis (Prokaryotes > Bacteria > Enterobacteria > Salmonella) (part 1 of 2)
Genes are placed on KEGG's reference pathway by orthology. The organism may not use every step.

Reaction sequence 1
Step 1: beta-D-Glucose 6-phosphate <=> D-Glucono-1,5-lactone 6-phosphate. beta-D-Glucose 6-phosphate + NADP+ <=> D-Glucono-1,5-lactone 6-phosphate + NADPH + H+ (R02736, EC 1.1.1.363, 1.1.1.49). Catalysed by glucose-6-phosphate 1-dehydrogenase: zwf (SCH_1891). Alternatively: beta-D-Glucose 6-phosphate + NAD+ <=> D-Glucono-1,5-lactone 6-phosphate + NADH + H+ (R10907, EC 1.1.1.363). Catalysed by glucose-6-phosphate 1-dehydrogenase: zwf.
Step 2: D-Glucono-1,5-lactone 6-phosphate <=> 6-Phospho-D-gluconate. D-Glucono-1,5-lactone 6-phosphate + H2O <=> 6-Phospho-D-gluconate (R02035, EC 3.1.1.31). Catalysed by 6-phosphogluconolactonase: ybhE (SCH_0783).
Step 3: 6-Phospho-D-gluconate <=> D-Ribulose 5-phosphate. 6-Phospho-D-gluconate + NADP+ <=> D-Ribulose 5-phosphate + CO2 + NADPH + H+ (R01528, EC 1.1.1.44). Catalysed by 6-phosphogluconate dehydrogenase: gnd (SCH_2091). Alternatively: 6-Phospho-D-gluconate + NAD+ <=> D-Ribulose 5-phosphate + CO2 + NADH + H+ (R10221, EC 1.1.1.343). Catalysed by 6-phosphogluconate dehydrogenase: gnd.
Step 4: D-Ribulose 5-phosphate <=> D-Xylulose 5-phosphate (R01529, EC 5.1.3.1). Catalysed by ribulose-phosphate 3-epimerase: rpe (SCH_3415), rpe (SCH_3969).
Step 5: From the product of step 3: D-Ribulose 5-phosphate <=> D-Ribose 5-phosphate. D-Ribose 5-phosphate <=> D-Ribulose 5-phosphate (R01056, EC 5.3.1.6). Catalysed by ribose 5-phosphate isomerase A: rpiA (SCH_3004).
Step 6: D-Ribose 5-phosphate + D-Xylulose 5-phosphate <=> Sedoheptulose 7-phosphate + D-Glyceraldehyde 3-phosphate. Sedoheptulose 7-phosphate + D-Glyceraldehyde 3-phosphate <=> D-Ribose 5-phosphate + D-Xylulose 5-phosphate (R01641, EC 2.2.1.1). Catalysed by transketolase: tktC (SCH_2341), tktN (SCH_2342), tktB (SCH_2470), tktA (SCH_3018).
Step 7: Sedoheptulose 7-phosphate + D-Glyceraldehyde 3-phosphate <=> D-Erythrose 4-phosphate + D-Fructose 6-phosphate (R08575, EC 2.2.1.2). Catalysed by transaldolase: talB (SCH_0007), talA (SCH_2469).
Step 8: D-Erythrose 4-phosphate + D-Xylulose 5-phosphate <=> D-Fructose 6-phosphate + D-Glyceraldehyde 3-phosphate. D-Fructose 6-phosphate + D-Glyceraldehyde 3-phosphate <=> D-Erythrose 4-phosphate + D-Xylulose 5-phosphate (R01067, EC 2.2.1.1). Catalysed by transketolase: tktC, tktN, tktB, tktA.
Step 9: D-Fructose 6-phosphate <=> alpha-D-Glucose 6-phosphate. alpha-D-Glucose 6-phosphate <=> D-Fructose 6-phosphate (R13199, EC 5.3.1.9). Catalysed by glucose-6-phosphate isomerase: pgi (SCH_4100).
Step 10: alpha-D-Glucose 6-phosphate <=> beta-D-Glucose 6-phosphate (R02739, EC 5.1.3.15, 5.3.1.9). Catalysed by glucose-6-phosphate 1-epimerase: yeaD (SCH_1301); glucose-6-phosphate isomerase: pgi.

Reaction sequence 2
Step 1: L-Lysine <=> Cadaverine. L-Lysine <=> Cadaverine + CO2 (R00462, EC 4.1.1.18). Catalysed by lysine decarboxylase: ldcC (SCH_0234), cadA (SCH_2554).
Step 2: Cadaverine <=> 5-Aminopentanal. Cadaverine + 2-Oxoglutarate <=> 5-Aminopentanal + L-Glutamate (R12214, EC 2.6.1.82). Catalysed by putrescine aminotransferase: oat (SCH_3165).
Step 3: 5-Aminopentanal <=> 5-Aminopentanoate. 5-Aminopentanal + NAD+ + H2O <=> 5-Aminopentanoate + NADH + H+ (R12215, EC 1.2.1.19). Catalysed by aminobutyraldehyde dehydrogenase: ydcW (SCH_1594).
Step 4: 5-Aminopentanoate <=> 5-Oxopentanoate. 5-Aminopentanoate + 2-Oxoglutarate <=> 5-Oxopentanoate + L-Glutamate (R02274, EC 2.6.1.48). Catalysed by 4-aminobutyrate aminotransferase / (S)-3-amino-2-methylpropionate transaminase / 5-aminovalerate transaminase: gabT (SCH_2724).
Step 5: 5-Oxopentanoate <=> Glutarate. 5-Oxopentanoate + NAD+ + H2O <=> Glutarate + NADH + H+ (R02401, EC 1.2.1.20). Catalysed by succinate-semialdehyde dehydrogenase / glutarate-semialdehyde dehydrogenase: gabD (SCH_2723).
Step 6: Glutarate + 2-Oxoglutarate <=> (S)-2-Hydroxyglutarate + Succinate. Glutarate + 2-Oxoglutarate + Oxygen <=> (S)-2-Hydroxyglutarate + Succinate + CO2 (R12216, EC 1.14.11.64). Catalysed by glutarate dioxygenase: ygaT (SCH_2721).
Step 7: (S)-2-Hydroxyglutarate <=> 2-Oxoglutarate. (S)-2-Hydroxyglutarate + Quinone <=> 2-Oxoglutarate + Hydroquinone (R12217, EC 1.1.5.13). Catalysed by (S)-2-hydroxyglutarate dehydrogenase: ygaF (SCH_2722).

Reaction sequence 3
Step 1: 3,4-Dihydroxyphenylacetate <=> 2-Hydroxy-5-carboxymethylmuconate semialdehyde. 3,4-Dihydroxyphenylacetate + Oxygen <=> 2-Hydroxy-5-carboxymethylmuconate semialdehyde (R03303, EC 1.13.11.15). Catalysed by 3,4-dihydroxyphenylacetate 2,3-dioxygenase: hpaD (SCH_1053).
Step 2: 2-Hydroxy-5-carboxymethylmuconate semialdehyde <=> 5-Carboxymethyl-2-hydroxymuconate. 2-Hydroxy-5-carboxymethylmuconate semialdehyde + NAD+ + H2O <=> 5-Carboxymethyl-2-hydroxymuconate + NADH + H+ (R04418, EC 1.2.1.60). Catalysed by 5-carboxymethyl-2-hydroxymuconic-semialdehyde dehydrogenase: hpaE (SCH_1052).
Step 3: 5-Carboxymethyl-2-hydroxymuconate <=> 5-Carboxy-2-oxohept-3-enedioate (R04379, EC 5.3.3.10). Catalysed by 5-carboxymethyl-2-hydroxymuconate isomerase: hpaF (SCH_1054).
Step 4: 5-Carboxy-2-oxohept-3-enedioate <=> 2-Hydroxyhepta-2,4-dienedioate. 5-Carboxy-2-oxohept-3-enedioate <=> 2-Hydroxyhepta-2,4-dienedioate + CO2 (R04380, EC 4.1.1.68). Catalysed by 5-oxopent-3-ene-1,2,5-tricarboxylate decarboxylase / 2-hydroxyhepta-2,4-diene-1,7-dioate isomerase: hpaG (SCH_1051).
Step 5: 2-Hydroxyhepta-2,4-dienedioate <=> 2-Oxohept-3-enedioate. 2-Oxohept-3-enedioate <=> 2-Hydroxyhepta-2,4-dienedioate (R04134, EC 5.3.3.-). Catalysed by 5-oxopent-3-ene-1,2,5-tricarboxylate decarboxylase / 2-hydroxyhepta-2,4-diene-1,7-dioate isomerase: hpaG.

Reaction sequence 4
Step 1: Ascorbate <=> L-Ascorbate 6-phosphate. Protein N(pi)-phospho-L-histidine + Ascorbate <=> Protein histidine + L-Ascorbate 6-phosphate (R07671, EC 2.7.1.194). Catalysed by ascorbate PTS system EIIA or EIIAB component: ptxA (SCH_2345), ptxA (SCH_4259); ascorbate PTS system EIIB component: SCH_0877, SCH_2344, sgaB (SCH_4258); ascorbate PTS system EIIC component: sgaT (SCH_0876), sgaT (SCH_2343), sgaT (SCH_4257).
Step 2: L-Ascorbate 6-phosphate <=> 3-Dehydro-L-gulonate 6-phosphate. L-Ascorbate 6-phosphate + H2O <=> 3-Dehydro-L-gulonate 6-phosphate (R07677, EC 3.1.1.-). Catalysed by L-ascorbate 6-phosphate lactonase: yjfR (SCH_4256).
Step 3: 3-Dehydro-L-gulonate 6-phosphate <=> L-Xylulose 5-phosphate. 3-Dehydro-L-gulonate 6-phosphate + H+ <=> L-Xylulose 5-phosphate + CO2 (R07125, EC 4.1.1.85). Catalysed by 3-dehydro-L-gulonate-6-phosphate decarboxylase: sgbH (SCH_3601), sgaH (SCH_4260).
Step 4: L-Xylulose 5-phosphate <=> L-Ribulose 5-phosphate. L-Ribulose 5-phosphate <=> L-Xylulose 5-phosphate (R03244, EC 5.1.3.22). Catalysed by L-ribulose-5-phosphate 3-epimerase: sgbU (SCH_3602), sgaU (SCH_4261).
Step 5: L-Ribulose 5-phosphate <=> D-Xylulose 5-phosphate (R05850, EC 5.1.3.4). Catalysed by L-ribulose-5-phosphate 4-epimerase: araD (SCH_0095), sgaE (SCH_4262).

Reaction sequence 5 (genes listed for only part of it)
Step 1: Oxaloacetate + Propanoyl-CoA <=> 2-Methylcitrate. 2-Methylcitrate + CoA <=> Propanoyl-CoA + Oxaloacetate + H2O (R00931, EC 2.3.3.5). Catalysed by 2-methylcitrate synthase: prpC (SCH_0410).
Step 2: 2-Methylcitrate <=> 2-Methyl-trans-aconitate. Reaction R11263. No gene is listed for this step.
Step 3: 2-Methyl-trans-aconitate <=> (Z)-But-2-ene-1,2,3-tricarboxylate. Reaction R11264. No gene is listed for this step.
- Alternative to steps 2-3: 2-Methylcitrate <=> (Z)-But-2-ene-1,2,3-tricarboxylate. 2-Methylcitrate <=> (Z)-But-2-ene-1,2,3-tricarboxylate + H2O (R04424, EC 4.2.1.79). Catalysed by 2-methylcitrate dehydratase: prpD (SCH_0411).
Step 4: (Z)-But-2-ene-1,2,3-tricarboxylate <=> (2S,3R)-3-Hydroxybutane-1,2,3-tricarboxylate. (2S,3R)-3-Hydroxybutane-1,2,3-tricarboxylate <=> (Z)-But-2-ene-1,2,3-tricarboxylate + H2O (R04425, EC 4.2.1.99). Catalysed by aconitate hydratase 2 / 2-methylisocitrate dehydratase: acnB (SCH_0157); aconitate hydratase A / 2-methylisocitrate dehydratase: acnA (SCH_1707).
Step 5: (2S,3R)-3-Hydroxybutane-1,2,3-tricarboxylate <=> Succinate. (2S,3R)-3-Hydroxybutane-1,2,3-tricarboxylate <=> Pyruvate + Succinate (R00409, EC 4.1.3.30). Catalysed by isocitrate/methylisocitrate lyase: aceA (SCH_4063); methylisocitrate lyase: prpB (SCH_0409).
Step 6: Succinate <=> Fumarate. Quinone + Succinate <=> Hydroquinone + Fumarate (R02164, EC 1.3.5.1). Catalysed by succinate dehydrogenase flavoprotein subunit: sdhA (SCH_0738); succinate dehydrogenase iron-sulfur subunit: sdhB (SCH_0739); succinate dehydrogenase cytochrome b subunit: sdhC (SCH_0737); succinate dehydrogenase flavoprotein subunit: frdA (SCH_4222); succinate dehydrogenase iron-sulfur subunit: frdB (SCH_4221); succinate dehydrogenase subunit C: frdC (SCH_4220); succinate dehydrogenase subunit D: frdD (SCH_4219).
Step 7: Fumarate <=> (S)-Malate. (S)-Malate <=> Fumarate + H2O (R01082, EC 4.2.1.2). Catalysed by fumarate hydratase D: SCH_1409; fumarate hydratase, class I: fumA (SCH_1485), fumB (SCH_4179); fumarate hydratase subunit alpha: fumA (SCH_0761); fumarate hydratase subunit beta: fumB (SCH_0760); fumarate hydratase, class II: fumC (SCH_1486).
Step 8: (S)-Malate <=> Oxaloacetate. (S)-Malate + NAD+ <=> Oxaloacetate + NADH + H+ (R00342, EC 1.1.1.37). Catalysed by malate dehydrogenase: mdh (SCH_3297).

Reaction sequence 6
Step 1: beta-D-Glucose 6-phosphate <=> D-Glucono-1,5-lactone 6-phosphate. Reaction R02736 (zwf), as in step 1 of reaction sequence 1.
Step 2: D-Glucono-1,5-lactone 6-phosphate <=> 6-Phospho-D-gluconate. Reaction R02035 (ybhE), as in step 2 of reaction sequence 1.
Step 3: 6-Phospho-D-gluconate <=> 2-Dehydro-3-deoxy-6-phospho-D-gluconate. 6-Phospho-D-gluconate <=> 2-Dehydro-3-deoxy-6-phospho-D-gluconate + H2O (R02036, EC 4.2.1.12). Catalysed by phosphogluconate dehydratase: edd (SCH_1890).
Step 4: 2-Dehydro-3-deoxy-6-phospho-D-gluconate <=> D-Glyceraldehyde 3-phosphate + Pyruvate (R05605, EC 4.1.2.14). Catalysed by 2-dehydro-3-deoxyphosphogluconate aldolase / (4S)-4-hydroxy-2-oxoglutarate aldolase: eda (SCH_1889); 2-dehydro-3-deoxy-phosphogluconate aldolase: SCH_3688.

Reaction sequence 7
Step 1: Sulfate <=> Adenylyl sulfate. ATP + Sulfate <=> Diphosphate + Adenylyl sulfate (R00529, EC 2.7.7.4). Catalysed by sulfate adenylyltransferase subunit 1: cysN (SCH_2866); sulfate adenylyltransferase subunit 2: cysD (SCH_2867).
Step 2: Adenylyl sulfate <=> 3'-Phosphoadenylyl sulfate. ATP + Adenylyl sulfate <=> ADP + 3'-Phosphoadenylyl sulfate (R00509, EC 2.7.1.25). Catalysed by adenylylsulfate kinase: SCH_2865.
Step 3: 3'-Phosphoadenylyl sulfate <=> Sulfite. Thioredoxin + 3'-Phosphoadenylyl sulfate <=> Thioredoxin disulfide + Sulfite + Adenosine 3',5'-bisphosphate (R02021, EC 1.8.4.8). Catalysed by phosphoadenosine phosphosulfate reductase: cysH (SCH_2877).
Step 4: Sulfite <=> Hydrogen sulfide. Hydrogen sulfide + 3 NADP+ + 3 H2O <=> Sulfite + 3 NADPH + 3 H+ (R00858, EC 1.8.1.2). Catalysed by sulfite reductase (NADPH) flavoprotein alpha-component: cysJ (SCH_2879); sulfite reductase (NADPH) hemoprotein beta-component: cysI (SCH_2878); anaerobic sulfite reductase subunit C: asrC (SCH_2544); anaerobic sulfite reductase subunit A: asrA (SCH_2542); anaerobic sulfite reductase subunit B: asrB (SCH_2543).

Reaction sequence 8
Step 1: Nitrate => Nitrite. Nitrite + Acceptor + H2O <=> Nitrate + Reduced acceptor (R00798, EC 1.7.99.-). Catalysed by nitrate reductase / nitrite oxidoreductase, alpha subunit: narG (SCH_1758); nitrate reductase / nitrite oxidoreductase, beta subunit: narY (SCH_1577), narH (SCH_1757); nitrate reductase gamma subunit: narV (SCH_1578), narI (SCH_1755); nitrate reductase (cytochrome): napA (SCH_2264); nitrate reductase (cytochrome), electron transfer subunit: napB (SCH_2261). Alternatively: Nitrate + Hydroquinone <=> Nitrite + Quinone + H2O (R09497, EC 1.7.5.1). Catalysed by nitrate reductase / nitrite oxidoreductase, alpha subunit: narG; nitrate reductase / nitrite oxidoreductase, beta subunit: narY, narH; nitrate reductase gamma subunit: narV, narI. Alternatively: 2 Ferrocytochrome + Nitrate <=> 2 Ferricytochrome + Nitrite + H2O (R03071, EC 1.9.6.1). Catalysed by nitrate reductase (cytochrome): napA.
Step 2: Nitrite <=> Ammonia. Ammonia + 3 NAD+ + 2 H2O <=> Nitrite + 3 NADH + 3 H+ (R00787, EC 1.7.1.15). Catalysed by nitrite reductase (NADH) large subunit: nirB (SCH_3408); nitrite reductase (NADH) small subunit: nirD (SCH_3409). Alternatively: Ammonia + 2 H2O + 6 Ferricytochrome c <=> Nitrite + 6 Ferrocytochrome c + 6 H+ (R05712, EC 1.7.2.2). Catalysed by nitrite reductase (cytochrome c-552): nrfA (SCH_4156).

Reaction sequence 9
Step 1: Acetyl-CoA <=> Acetyl phosphate. Acetyl-CoA + Orthophosphate <=> CoA + Acetyl phosphate (R00230, EC 2.3.1.8). Catalysed by phosphate acetyltransferase: pta (SCH_2339).
Step 2: Acetyl phosphate <=> Acetate. ATP + Acetate <=> ADP + Acetyl phosphate (R00315, EC 2.7.2.1). Catalysed by acetate kinase: ackA (SCH_2338).

Reaction sequence 10 (genes listed for only part of it)
Step 1: CO2 + D-Ribulose 1,5-bisphosphate <=> 3-Phospho-D-glycerate. Reaction R00024. No gene is listed for this step.
Step 2: 3-Phospho-D-glycerate <=> 3-Phospho-D-glyceroyl phosphate. ATP + 3-Phospho-D-glycerate <=> ADP + 3-Phospho-D-glyceroyl phosphate (R01512, EC 2.7.2.3). Catalysed by phosphoglycerate kinase: pgk (SCH_3011).
Step 3: 3-Phospho-D-glyceroyl phosphate <=> D-Glyceraldehyde 3-phosphate. D-Glyceraldehyde 3-phosphate + Orthophosphate + NAD+ <=> 3-Phospho-D-glyceroyl phosphate + NADH + H+ (R01061, EC 1.2.1.12). Catalysed by glyceraldehyde 3-phosphate dehydrogenase (phosphorylating): gapA (SCH_1303).
Step 4: D-Glyceraldehyde 3-phosphate <=> Glycerone phosphate (R01015, EC 5.3.1.1). Catalysed by triosephosphate isomerase (TIM): tpiA (SCH_3970).
Step 5: D-Glyceraldehyde 3-phosphate + Glycerone phosphate <=> D-Fructose 1,6-bisphosphate. D-Fructose 1,6-bisphosphate <=> Glycerone phosphate + D-Glyceraldehyde 3-phosphate (R01068, EC 4.1.2.13). Catalysed by fructose-bisphosphate aldolase, class II: fba (SCH_3010); fructose-bisphosphate aldolase, class I: fbaB (SCH_2156).
Step 6: D-Fructose 1,6-bisphosphate <=> D-Fructose 6-phosphate. D-Fructose 1,6-bisphosphate + H2O <=> D-Fructose 6-phosphate + Orthophosphate (R00762, EC 3.1.3.11). Catalysed by fructose-1,6-bisphosphatase II: glpX (SCH_3974); fructose-1,6-bisphosphatase I: fbp (SCH_4289).
Step 7: D-Fructose 6-phosphate + D-Glyceraldehyde 3-phosphate <=> D-Erythrose 4-phosphate + D-Xylulose 5-phosphate. Reaction R01067 (tktC, tktN, tktB, tktA), as in step 8 of reaction sequence 1.
Step 8: D-Erythrose 4-phosphate + Glycerone phosphate <=> Sedoheptulose 1,7-bisphosphate. Sedoheptulose 1,7-bisphosphate <=> Glycerone phosphate + D-Erythrose 4-phosphate (R01829, EC 4.1.2.13). Catalysed by fructose-bisphosphate aldolase, class II: fba; fructose-bisphosphate aldolase, class I: fbaB.
Step 9: From the product of step 7: D-Erythrose 4-phosphate + D-Fructose 6-phosphate <=> Sedoheptulose 7-phosphate + D-Glyceraldehyde 3-phosphate. Reaction R08575 (talB, talA), as in step 7 of reaction sequence 1.
Step 10: From the product of step 8: Sedoheptulose 1,7-bisphosphate <=> Sedoheptulose 7-phosphate. Reaction R01845. No gene is listed for this step.
Step 11: Sedoheptulose 7-phosphate + D-Glyceraldehyde 3-phosphate <=> D-Ribose 5-phosphate + D-Xylulose 5-phosphate. Reaction R01641 (tktC, tktN, tktB, tktA), as in step 6 of reaction sequence 1.
Step 12: D-Ribose 5-phosphate <=> D-Ribulose 5-phosphate. Reaction R01056 (rpiA), as in step 5 of reaction sequence 1.
Step 13: From the product of step 11: D-Xylulose 5-phosphate <=> D-Ribulose 5-phosphate. Reaction R01529 (rpe), as in step 4 of reaction sequence 1.
Step 14: D-Ribulose 5-phosphate <=> D-Ribulose 1,5-bisphosphate. ATP + D-Ribulose 5-phosphate <=> ADP + D-Ribulose 1,5-bisphosphate (R01523, EC 2.7.1.19). Catalysed by phosphoribulokinase: prkB (SCH_3398).

Reaction sequence 11 (genes listed for only part of it)
Step 1: Acetyl-CoA <=> Pyruvate. 2 Reduced ferredoxin + Acetyl-CoA + CO2 + 2 H+ <=> 2 Oxidized ferredoxin + Pyruvate + CoA (R01196, EC 1.2.7.1). Catalysed by pyruvate-ferredoxin/flavodoxin oxidoreductase: nifJ (SCH_1645). Alternatively: Pyruvate + CoA + Oxidized flavodoxin <=> Acetyl-CoA + CO2 + Reduced flavodoxin (R10866, EC 1.2.8.1). Catalysed by pyruvate-ferredoxin/flavodoxin oxidoreductase: nifJ.
Step 2: Pyruvate <=> Phosphoenolpyruvate. ATP + Pyruvate + H2O <=> AMP + Phosphoenolpyruvate + Orthophosphate (R00199, EC 2.7.9.2). Catalysed by pyruvate, water dikinase: pps (SCH_1368).
Step 3: Phosphoenolpyruvate <=> Oxaloacetate. Orthophosphate + Oxaloacetate <=> H2O + Phosphoenolpyruvate + CO2 (R00345, EC 4.1.1.31). Catalysed by phosphoenolpyruvate carboxylase: ppc (SCH_4009).
Step 4: Oxaloacetate <=> (S)-Malate. Reaction R00342 (mdh), as in step 8 of reaction sequence 5.
Step 5: (S)-Malate <=> Fumarate. Reaction R01082 (SCH_1409, fumA, fumB, fumC), as in step 7 of reaction sequence 5.
Step 6: Fumarate <=> Succinate. Reaction R02164 (sdhA, sdhB, sdhC, frdA, frdB, frdC, frdD), as in step 6 of reaction sequence 5.
Step 7: Succinate <=> Succinyl-CoA. ATP + Succinate + CoA <=> ADP + Orthophosphate + Succinyl-CoA (R00405, EC 6.2.1.5). Catalysed by succinyl-CoA synthetase alpha subunit: sucD (SCH_0743); succinyl-CoA synthetase beta subunit: sucC (SCH_0742).
Step 8: Succinyl-CoA <=> 2-Oxoglutarate. Reaction R01197. No gene is listed for this step.
Step 9: 2-Oxoglutarate <=> Isocitrate. Isocitrate + NADP+ <=> 2-Oxoglutarate + CO2 + NADPH + H+ (R00267, EC 1.1.1.42). Catalysed by isocitrate dehydrogenase: icdA (SCH_1189).
Step 10: Isocitrate <=> cis-Aconitate. Isocitrate <=> cis-Aconitate + H2O (R01900, EC 4.2.1.3). Catalysed by aconitate hydratase 2 / 2-methylisocitrate dehydratase: acnB; aconitate hydratase A / 2-methylisocitrate dehydratase: acnA.
Step 11: cis-Aconitate <=> Citrate. Citrate <=> cis-Aconitate + H2O (R01325, EC 4.2.1.3). Catalysed by aconitate hydratase 2 / 2-methylisocitrate dehydratase: acnB; aconitate hydratase A / 2-methylisocitrate dehydratase: acnA.
Step 12: Citrate <=> (3S)-Citryl-CoA. Reaction R01322. No gene is listed for this step.
Step 13: (3S)-Citryl-CoA <=> Oxaloacetate + Acetyl-CoA. Reaction R00354. No gene is listed for this step.

Reaction sequence 12 (genes listed for only part of it)
Step 1: Acetyl-CoA <=> Pyruvate. Reaction R01196 (nifJ), as in step 1 of reaction sequence 11.
Step 2: Pyruvate <=> Phosphoenolpyruvate. Reaction R00199 (pps), as in step 2 of reaction sequence 11.
Step 3: Phosphoenolpyruvate <=> Oxaloacetate. Reaction R00345 (ppc), as in step 3 of reaction sequence 11.
Step 4: Oxaloacetate <=> (S)-Malate. Reaction R00342 (mdh), as in step 8 of reaction sequence 5.
Step 5: (S)-Malate <=> Fumarate. Reaction R01082 (SCH_1409, fumA, fumB, fumC), as in step 7 of reaction sequence 5.
Step 6: Fumarate <=> Succinate. Reaction R02164 (sdhA, sdhB, sdhC, frdA, frdB, frdC, frdD), as in step 6 of reaction sequence 5.
Step 7: Succinate <=> Succinyl-CoA. Reaction R00405 (sucD, sucC), as in step 7 of reaction sequence 11.
Step 8: Succinyl-CoA <=> Succinate semialdehyde. Reaction R09280. No gene is listed for this step.
Step 9: Succinate semialdehyde <=> 4-Hydroxybutanoic acid. Reaction R09281. No gene is listed for this step.
Step 10: 4-Hydroxybutanoic acid <=> 4-Hydroxybutyryl-CoA. Reaction R09279. No gene is listed for this step.
Step 11: 4-Hydroxybutyryl-CoA <=> Crotonoyl-CoA. Reaction R10782. No gene is listed for this step.
Step 12: Crotonoyl-CoA <=> (S)-3-Hydroxybutanoyl-CoA. (S)-3-Hydroxybutanoyl-CoA <=> Crotonoyl-CoA + H2O (R03026, EC 4.2.1.17). Catalysed by 3-hydroxyacyl-CoA dehydrogenase / enoyl-CoA hydratase / 3-hydroxybutyryl-CoA epimerase: yfcX (SCH_2390); 3-hydroxyacyl-CoA dehydrogenase / enoyl-CoA hydratase / 3-hydroxybutyryl-CoA epimerase / enoyl-CoA isomerase: fadB (SCH_3880).
Step 13: (S)-3-Hydroxybutanoyl-CoA <=> Acetoacetyl-CoA. (S)-3-Hydroxybutanoyl-CoA + NAD+ <=> Acetoacetyl-CoA + NADH + H+ (R01975, EC 1.1.1.35). Catalysed by 3-hydroxyacyl-CoA dehydrogenase / enoyl-CoA hydratase / 3-hydroxybutyryl-CoA epimerase: yfcX; 3-hydroxyacyl-CoA dehydrogenase / enoyl-CoA hydratase / 3-hydroxybutyryl-CoA epimerase / enoyl-CoA isomerase: fadB.
Step 14: Acetoacetyl-CoA <=> Acetyl-CoA. 2 Acetyl-CoA <=> CoA + Acetoacetyl-CoA (R00238, EC 2.3.1.16, 2.3.1.9). Catalysed by acetyl-CoA C-acetyltransferase: yqeF (SCH_2958); acetyl-CoA acyltransferase: yfcY (SCH_2391), fadA (SCH_3879).

Reaction sequence 13 (genes listed for only part of it)
Step 1: D-Galacturonate <=> D-Tagaturonate (R01983, EC 5.3.1.12). Catalysed by glucuronate isomerase: uxaC (SCH_3078).
Step 2: D-Tagaturonate <=> D-Altronate. Reaction R02555. No gene is listed for this step.
Step 3: D-Altronate <=> 2-Dehydro-3-deoxy-D-gluconate. D-Altronate <=> 2-Dehydro-3-deoxy-D-gluconate + H2O (R01540, EC 4.2.1.7). Catalysed by altronate dehydratase small subunit: uxaA (SCH_0679).
Step 4: 2-Dehydro-3-deoxy-D-gluconate <=> 2-Dehydro-3-deoxy-6-phospho-D-gluconate. ATP + 2-Dehydro-3-deoxy-D-gluconate <=> ADP + 2-Dehydro-3-deoxy-6-phospho-D-gluconate (R01541, EC 2.7.1.45). Catalysed by 2-dehydro-3-deoxygluconokinase: kdgK (SCH_3546).
Step 5: 2-Dehydro-3-deoxy-6-phospho-D-gluconate <=> Pyruvate + D-Glyceraldehyde 3-phosphate. Reaction R05605 (eda, SCH_3688), as in step 4 of reaction sequence 6.

Further reactions
- Acetyl-CoA <=> Malonyl-CoA. ATP + Acetyl-CoA + HCO3- <=> ADP + Orthophosphate + Malonyl-CoA (R00742, EC 6.4.1.2). Catalysed by acetyl-CoA carboxylase, biotin carboxylase subunit: accC (SCH_3318); acetyl-CoA carboxylase carboxyl transferase subunit alpha: accA (SCH_0232); acetyl-CoA carboxylase carboxyl transferase subunit beta: accD (SCH_2368); acetyl-CoA carboxylase biotin carboxyl carrier protein: accB (SCH_3317).
- 3-Hydroxypropionyl-CoA <=> Propenoyl-CoA. 3-Hydroxypropionyl-CoA <=> Propenoyl-CoA + H2O (R03045, EC 4.2.1.17). Catalysed by 3-hydroxyacyl-CoA dehydrogenase / enoyl-CoA hydratase / 3-hydroxybutyryl-CoA epimerase: yfcX; 3-hydroxyacyl-CoA dehydrogenase / enoyl-CoA hydratase / 3-hydroxybutyryl-CoA epimerase / enoyl-CoA isomerase: fadB.
- Propenoyl-CoA <=> Propanoyl-CoA. Propanoyl-CoA + NADP+ <=> Propenoyl-CoA + NADPH + H+ (R00919, EC 1.3.1.-). Catalysed by acrylyl-CoA reductase (NADPH): yhdH (SCH_3314).
- 3-Methylfumaryl-CoA <=> (3S)-Citramalyl-CoA. 3-Methylfumaryl-CoA + H2O <=> (3S)-Citramalyl-CoA (R09282, EC 4.2.1.153). Catalysed by 3-methylfumaryl-CoA hydratase: SCH_0850.
- Acetaldehyde <=> Acetyl-CoA. Acetaldehyde + CoA + NAD+ <=> Acetyl-CoA + NADH + H+ (R00228, EC 1.2.1.10). Catalysed by aldehyde dehydrogenase: eutE (SCH_2459); acetaldehyde dehydrogenase / alcohol dehydrogenase: adhE (SCH_1744).
- Oxaloacetate + Acetyl-CoA <=> Citrate. Citrate + CoA <=> Acetyl-CoA + H2O + Oxaloacetate (R00351, EC 2.3.3.1, 2.3.3.5). Catalysed by citrate synthase: gltA (SCH_0736); 2-methylcitrate synthase: prpC.
- Isocitrate <=> Oxalosuccinate. Isocitrate + NADP+ <=> Oxalosuccinate + NADPH + H+ (R01899, EC 1.1.1.42). Catalysed by isocitrate dehydrogenase: icdA.
- Oxalosuccinate <=> 2-Oxoglutarate. Oxalosuccinate <=> 2-Oxoglutarate + CO2 (R00268, EC 1.1.1.42). Catalysed by isocitrate dehydrogenase: icdA.
- 2-Oxoglutarate <=> L-Glutamate. L-Glutamate + NADP+ + H2O <=> 2-Oxoglutarate + Ammonia + NADPH + H+ (R00248, EC 1.4.1.13, 1.4.1.3, 1.4.1.4). Catalysed by glutamate dehydrogenase (NAD(P)+): gdh (SCH_1788); glutamate dehydrogenase (NADP+): gdhA (SCH_1321); glutamate synthase (NADPH) large chain: gltB (SCH_3268); glutamate synthase (NADPH) small chain: gltD (SCH_3269).
- L-Lysine <=> D-Lysine (R00460, EC 5.1.1.10). Catalysed by amino-acid racemase: ygeA (SCH_2954).
- 2-Oxoadipate <=> (R)-2-Hydroxyglutarate. 2-Oxoadipate + Oxygen <=> (R)-2-Hydroxyglutarate + CO2 (R13011, EC 1.13.11.93). Catalysed by 2-oxoadipate dioxygenase/decarboxylase: ydcj (SCH_1619).
- (R)-2-Hydroxyglutarate <=> 2-Oxoglutarate (R13036, EC 1.1.-.-). Catalysed by (R)-2-hydroxyglutarate dehydrogenase: ydiJ (SCH_1385).
- Glycine <=> L-Serine. 5,10-Methylenetetrahydrofolate + Glycine + H2O <=> Tetrahydrofolate + L-Serine (R00945, EC 2.1.2.1). Catalysed by glycine hydroxymethyltransferase: glyA (SCH_2549).
- Hydroxypyruvate <=> D-Glycerate. D-Glycerate + NAD+ <=> Hydroxypyruvate + NADH + H+ (R01388, EC 1.1.1.81). Catalysed by glyoxylate/hydroxypyruvate/2-ketogluconate reductase: yiaE (SCH_3578); glyoxylate/hydroxypyruvate reductase: ycdW (SCH_1083).
- D-Glycerate <=> 2-Phospho-D-glycerate. D-Glycerate + ATP <=> 2-Phospho-D-glycerate + ADP (R08572, EC 2.7.1.165). Catalysed by glycerate 2-kinase: glxK (SCH_0564), grk (SCH_2487), grk (SCH_2899), garK (SCH_3194).
- 2-Phospho-D-glycerate <=> Phosphoenolpyruvate. 2-Phospho-D-glycerate <=> Phosphoenolpyruvate + H2O (R00658, EC 4.2.1.11). Catalysed by enolase 1/2/3: eno (SCH_2886).
- 5-Carboxy-2-pentenoyl-CoA <=> (3S)-3-Hydroxyadipyl-CoA. 5-Carboxy-2-pentenoyl-CoA + H2O <=> (3S)-3-Hydroxyadipyl-CoA (R06942, EC 4.2.1.17). Catalysed by 3-hydroxyacyl-CoA dehydrogenase / enoyl-CoA hydratase / 3-hydroxybutyryl-CoA epimerase: yfcX; 3-hydroxyacyl-CoA dehydrogenase / enoyl-CoA hydratase / 3-hydroxybutyryl-CoA epimerase / enoyl-CoA isomerase: fadB.
- (3S)-3-Hydroxyadipyl-CoA <=> 3-Oxoadipyl-CoA. (3S)-3-Hydroxyadipyl-CoA + NAD+ <=> 3-Oxoadipyl-CoA + NADH + H+ (R06941, EC 1.1.1.35). Catalysed by 3-hydroxyacyl-CoA dehydrogenase / enoyl-CoA hydratase / 3-hydroxybutyryl-CoA epimerase: yfcX; 3-hydroxyacyl-CoA dehydrogenase / enoyl-CoA hydratase / 3-hydroxybutyryl-CoA epimerase / enoyl-CoA isomerase: fadB.
- 3-Oxoadipyl-CoA <=> Succinyl-CoA. Succinyl-CoA + Acetyl-CoA <=> CoA + 3-Oxoadipyl-CoA (R00829, EC 2.3.1.16). Catalysed by acetyl-CoA acyltransferase: yfcY, fadA.
- Acetate <=> Acetyl-CoA. ATP + Acetate + CoA <=> AMP + Diphosphate + Acetyl-CoA (R00235, EC 6.2.1.1). Catalysed by acetyl-CoA synthetase: acs (SCH_4154).
- 10-Formyltetrahydrofolate <=> 5,10-Methenyltetrahydrofolate. 5,10-Methenyltetrahydrofolate + H2O <=> 10-Formyltetrahydrofolate + H+ (R01655, EC 3.5.4.9). Catalysed by methylenetetrahydrofolate dehydrogenase (NADP+) / methenyltetrahydrofolate cyclohydrolase: folD (SCH_0581).
- 5,10-Methenyltetrahydrofolate <=> 5,10-Methylenetetrahydrofolate. 5,10-Methylenetetrahydrofolate + NADP+ <=> 5,10-Methenyltetrahydrofolate + NADPH (R01220, EC 1.5.1.5). Catalysed by methylenetetrahydrofolate dehydrogenase (NADP+) / methenyltetrahydrofolate cyclohydrolase: folD.
- 5,10-Methylenetetrahydrofolate <=> 5-Methyltetrahydrofolate. 5-Methyltetrahydrofolate + NAD+ <=> 5,10-Methylenetetrahydrofolate + NADH + H+ (R07168, EC 1.5.1.54). Catalysed by methylenetetrahydrofolate reductase (NADH): metF (SCH_3997).
- (2R)-3-Sulfolactate <=> 3-Sulfopyruvate. (2R)-3-Sulfolactate + NAD+ <=> 3-Sulfopyruvate + NADH + H+ (R07136, EC 1.1.1.37). Catalysed by malate dehydrogenase: mdh.
- D-Galactonate <=> 2-Dehydro-3-deoxy-D-galactonate. D-Galactonate <=> 2-Dehydro-3-deoxy-D-galactonate + H2O (R03033, EC 4.2.1.6). Catalysed by galactonate dehydratase: dgoA (SCH_3745).
- L-Aspartate <=> 4-Phospho-L-aspartate. ATP + L-Aspartate <=> ADP + 4-Phospho-L-aspartate (R00480, EC 2.7.2.4). Catalysed by aspartate kinase: SCH_4099; bifunctional aspartokinase / homoserine dehydrogenase 1: thrA (SCH_0002); bifunctional aspartokinase / homoserine dehydrogenase 2: metL (SCH_3992).
- 4-Phospho-L-aspartate <=> L-Aspartate 4-semialdehyde. L-Aspartate 4-semialdehyde + Orthophosphate + NADP+ <=> 4-Phospho-L-aspartate + NADPH + H+ (R02291, EC 1.2.1.11). Catalysed by aspartate-semialdehyde dehydrogenase: asd (SCH_3469).
- D-Fructose 6-phosphate <=> D-Fructose 1,6-bisphosphate. ATP + D-Fructose 6-phosphate <=> ADP + D-Fructose 1,6-bisphosphate (R00756, EC 2.7.1.11). Catalysed by 6-phosphofructokinase 1: pfkA (SCH_3953); 6-phosphofructokinase 2: pfkB (SCH_1347).
- Oxaloacetate <=> Phosphoenolpyruvate. ATP + Oxaloacetate <=> ADP + Phosphoenolpyruvate + CO2 (R00341, EC 4.1.1.49). Catalysed by phosphoenolpyruvate carboxykinase (ATP): pckA (SCH_3432).
- (S)-Malate <=> Pyruvate + CO2. (S)-Malate + NADP+ <=> Pyruvate + CO2 + NADPH + H+ (R00216, EC 1.1.1.40). Catalysed by malate dehydrogenase (oxaloacetate-decarboxylating)(NADP+): maeB (SCH_2467).
- Acetaldehyde <=> Acetate. Acetaldehyde + NADP+ + H2O <=> Acetate + NADPH + H+ (R00711, EC 1.2.1.-). Catalysed by aldehyde dehydrogenase: aldB (SCH_3604).
- Ethylene glycol <=> Glycolaldehyde. Ethylene glycol + NAD+ <=> Glycolaldehyde + NADH + H+ (R01781, EC 1.1.1.77). Catalysed by lactaldehyde reductase: fucO (SCH_2912).
- Glycolate <=> Glyoxylate. Glycolate + NADP+ <=> Glyoxylate + NADPH + H+ (R00465, EC 1.1.1.79). Catalysed by glyoxylate/hydroxypyruvate/2-ketogluconate reductase: yiaE; glyoxylate/hydroxypyruvate reductase: ycdW.
- (S)-Malate <=> Glyoxylate. (S)-Malate + CoA <=> Acetyl-CoA + H2O + Glyoxylate (R00472, EC 2.3.3.9). Catalysed by malate synthase: aceB (SCH_4062).
- Pyruvate <=> Phosphoenolpyruvate. ATP + Pyruvate <=> ADP + Phosphoenolpyruvate (R00200, EC 2.7.1.40). Catalysed by pyruvate kinase: pykF (SCH_1399), pykA (SCH_1894).
- Phosphonoacetaldehyde <=> Acetaldehyde. Phosphonoacetaldehyde + H2O <=> Acetaldehyde + Orthophosphate (R00747, EC 3.11.1.1). Catalysed by phosphonoacetaldehyde hydrolase: phnX (SCH_0473).
- Pyruvate <=> Acetyl-CoA. Pyruvate + CoA + NAD+ <=> Acetyl-CoA + CO2 + NADH + H+ (R00209, EC 1.2.1.104). Catalysed by pyruvate dehydrogenase E1 component: aceE (SCH_0151); dihydrolipoyl dehydrogenase: lpdA (SCH_0153); pyruvate dehydrogenase E2 component (dihydrolipoyllysine-residue acetyltransferase): aceF (SCH_0152).
- Pyruvate <=> Acetyl-CoA. Acetyl-CoA + Formate <=> CoA + Pyruvate (R00212, EC 2.3.1.54). Catalysed by formate C-acetyltransferase: pflB (SCH_0927), tdcE (SCH_3187).
- Pyruvate + Succinate semialdehyde <=> 2,4-Dihydroxyhept-2-enedioate. Succinate semialdehyde + Pyruvate <=> 2,4-Dihydroxyhept-2-enedioate (R01647, EC 4.1.2.52). Catalysed by 4-hydroxy-2-oxoheptanedioate aldolase: hpaI (SCH_1056).
- Succinate semialdehyde <=> Succinate. Succinate semialdehyde + NAD+ + H2O <=> Succinate + NADH + H+ (R00713, EC 1.2.1.16, 1.2.1.24). Catalysed by succinate-semialdehyde dehydrogenase / glutarate-semialdehyde dehydrogenase: gabD; succinate-semialdehyde dehydrogenase: yneI (SCH_1541).
- Succinate semialdehyde <=> Succinate. Succinate semialdehyde + NADP+ + H2O <=> Succinate + NADPH + H+ (R00714, EC 1.2.1.16, 1.2.1.79). Catalysed by succinate-semialdehyde dehydrogenase / glutarate-semialdehyde dehydrogenase: gabD; succinate-semialdehyde dehydrogenase: yneI.
- L-Glutamate <=> L-Glutamine. 2 L-Glutamate + NADP+ <=> L-Glutamine + 2-Oxoglutarate + NADPH + H+ (R00114, EC 1.4.1.13). Catalysed by glutamate synthase (NADPH) large chain: gltB; glutamate synthase (NADPH) small chain: gltD.
- L-Glutamate <=> 2-Oxoglutarate. L-Glutamate + NAD+ + H2O <=> 2-Oxoglutarate + Ammonia + NADH + H+ (R00243, EC 1.4.1.3). Catalysed by glutamate dehydrogenase (NAD(P)+): gdh.

The pathway described above: Microbial metabolism in diverse environments - Salmonella enterica subsp. enterica serovar Choleraesuis
KEGG pathway sec01120
Class: Pathway map
